Anaplerotic Reactions in an organism or community that the file does not name
Subsystem of SRR9275455.asm1 (Gibbons-Lab/2021_microbiome_course_data), a genome-scale metabolic model of an organism or community that the file does not name. It holds 4 reactions and 5 genes.
The model file names no subsystems; reactions are grouped by the subsystem or pathway that their identifiers have in BiGG, VMH, KEGG or MetaCyc, so a group may be only a fragment of its pathway.

- L-Malate + Nicotinamide adenine dinucleotide phosphate → CO2 + Nicotinamide adenine dinucleotide phosphate - reduced + Pyruvate in the cytosol. Malic enzyme (NADP) (EC 1.1.1.40), encoded by k141_39_185. Rhea 18253, 18254; KEGG R00216; MetaNetX MNXR101443.
- H2O + Diphosphate → H+ + 2 Phosphate in the cytosol. Inorganic diphosphatase (EC 3.6.1.1), encoded by k141_17_47 or k141_38_53 or k141_39_137. Rhea 24576, 24577; KEGG R00004; MetaNetX MNXR100808.
- H2O + Inorganic triphosphate → H+ + Phosphate + Diphosphate in the cytosol. Inorganic triphosphatase (EC 3.6.1.25), encoded by k141_38_53 or k141_39_137. Rhea 14157, 14158; KEGG R00138; MetaNetX MNXR103069.
- CO2 + H2O + Phosphoenolpyruvate → H+ + Oxaloacetate + Phosphate in the cytosol. Phosphoenolpyruvate carboxylase (EC 4.1.1.31), encoded by k141_10_34. Rhea 23072, 23073; KEGG R00345; MetaNetX MNXR103096.

Genes: k141_39_185, k141_17_47, k141_38_53, k141_39_137, k141_10_34